superpathway of pyrimidine deoxyribonucleotides de novo biosynthesis (E. coli) in an organism or community that the file does not name
Subsystem of output_orthofinder_from_ec042 (PaulineGHG/aucomana), a genome-scale metabolic model of an organism or community that the file does not name. It holds 10 reactions and 9 genes.

- CDP + a reduced thioredoxin => dCDP + an oxidized thioredoxin + H2O in the cytosol. ribonucleoside-diphosphate reductase 1, encoded by (ECIAI1_2312) or (ECIAI1_2772) or (ECIAI1_2313) or (ECIAI1_2771).
- CDP + a reduced NrdH glutaredoxin-like protein => dCDP + an oxidized NrdH glutaredoxin-like protein + H2O in the cytosol. ribonucleoside-diphosphate reductase 1, encoded by (ECIAI1_2312) or (ECIAI1_2772) or (ECIAI1_2313) or (ECIAI1_2771).
- UDP + a reduced NrdH glutaredoxin-like protein => dUDP + an oxidized NrdH glutaredoxin-like protein + H2O in the cytosol. ribonucleoside-diphosphate reductase 1, encoded by (ECIAI1_2312) or (ECIAI1_2772) or (ECIAI1_2313) or (ECIAI1_2771).
- formate + CTP + H+ => dCTP + CO2 + H2O in the cytosol. anaerobic ribonucleoside-triphosphate reductase, encoded by ECIAI1_4470.
- H+ + dCTP + H2O => ammonium + dUTP in the cytosol. deoxycytidine triphosphate deaminase, encoded by ECIAI1_2141.
- dUTP + H2O => H+ + dUMP + diphosphate in the cytosol. deoxyuridine 5'-triphosphate nucleotidohydrolase, encoded by ECIAI1_3811.
- a 5,10-methylenetetrahydrofolate + dUMP => dTMP + a 7,8-dihydrofolate in the cytosol. thymidylate synthase, encoded by ECIAI1_2935.
- ATP + dTMP => ADP + dTDP in the cytosol. Thymidylate kinase, encoded by ECIAI1_1133.
- formate + UTP + H+ => dUTP + CO2 + H2O in the cytosol. anaerobic ribonucleoside-triphosphate reductase, encoded by ECIAI1_4470.
- UDP + a reduced thioredoxin => dUDP + an oxidized thioredoxin + H2O in the cytosol. ribonucleoside-diphosphate reductase 1, encoded by (ECIAI1_2312) or (ECIAI1_2772) or (ECIAI1_2313) or (ECIAI1_2771).

Genes: ECIAI1_2312, ECIAI1_2772, ECIAI1_2313, ECIAI1_2771, ECIAI1_2141, ECIAI1_1133, ECIAI1_3811, ECIAI1_4470, ECIAI1_2935